Cardiolipin Biosynthesis CL(20:3(11Z,14Z,17Z)/18:2(9Z,12Z)/16:1(9Z)/20:2(11Z,14Z)) (SMP0242699)

Organism: Homo sapiens
Category: Metabolite Pathway / Metabolic

Summary:
Cardiolipin (CL) is an important component of the inner mitochondrial membrane where it constitutes about 20% of the total lipid composition. It is essential for the optimal function of numerous enzymes that are involved in mitochondrial energy metabolism (Wikipedia). Cardiolipin biosynthesis occurs mainly in the mitochondria, but there also exists an alternative synthesis route for CDP-diacylglycerol that takes place in the endoplasmic reticulum. This second route may supplement this pathway. All membrane-localized enzymes are coloured dark green in the image. First, dihydroxyacetone phosphate (or glycerone phosphate) from glycolysis is used by the cytosolic enzyme glycerol-3-phosphate dehydrogenase [NAD(+)] to synthesize sn-glycerol 3-phosphate. Second, the mitochondrial outer membrane enzyme glycerol-3-phosphate acyltransferase esterifies an acyl-group to the sn-1 position of sn-glycerol 3-phosphate to form 1-acyl-sn-glycerol 3-phosphate (lysophosphatidic acid or LPA). Third, the enzyme 1-acyl-sn-glycerol-3-phosphate acyltransferase converts LPA into phosphatidic acid (PA or 1,2-diacyl-sn-glycerol 3-phosphate) by esterifying an acyl-group to the sn-2 position of the glycerol backbone. PA is then transferred to the inner mitochondrial membrane to continue cardiolipin synthesis. Fourth, magnesium-dependent phosphatidate cytidylyltransferase catalyzes the conversion of PA into CDP-diacylglycerol. Fifth, CDP-diacylglycerol--glycerol-3-phosphate 3-phosphatidyltransferase synthesizes phosphatidylglycerophosphate (PGP). Sixth, phosphatidylglycerophosphatase and protein-tyrosine phosphatase dephosphorylates PGP to form phosphatidylglycerol (PG). Last, cardiolipin synthase catalyzes the synthesis of cardiolipin by transferring a phosphatidyl group from a second CDP-diacylglycerol to PG. It requires a divalent metal cation cofactor.

Reactions among these elements:
1. Dihydroxyacetone phosphate + NADH => Glycerol 3-phosphate + NAD; enzyme: Glycerol-3-phosphate dehydrogenase [NAD(+)], cytoplasmic (GPD1)

Proteins:
Glycerol-3-phosphate dehydrogenase [NAD(+)], cytoplasmic (GPD1, P21695); 1-Acyl-sn-glycerol-3-phosphate acyltransferase epsilon (AGPAT5, Q9NUQ2); Phosphatidate cytidylyltransferase 2 (CDS2, O95674); CDP-diacylglycerol--glycerol-3-phosphate 3-phosphatidyltransferase, mitochondrial (PGS1, Q32NB8); Phosphatidylglycerophosphatase and protein-tyrosine phosphatase 1 (PTPMT1, Q8WUK0); Cardiolipin synthase (CRLS1, Q9UJA2); Glycerol-3-phosphate acyltransferase

Genes in the diagram:
GPAM

Metabolites:
Coenzyme A; Cytidine monophosphate; Cytidine triphosphate; Dihydroxyacetone phosphate; Eicosatrienoyl-CoA; Glycerol 3-phosphate; Hydrogen Ion; Linoleoyl-CoA; NAD; NADH; PG(16:0/16:0); Phosphate; Pyrophosphate; Water

References:
PMID 16678169, PMID 21173190, PMID 22409430, PMID 16460752, PMID 24549054, PMID 7772607, PMID 14702039, PMID 17974005